One subsystem of Model Exported from COBRA Toolbox (felipeg210303/Bacillus_GEMs_Paper), a genome-scale metabolic model of an organism or community that the file does not name: 22 reactions.

- Reduced ferredoxin + Nicotinamide adenine dinucleotide phosphate → Oxidized ferredoxin + H+ + Nicotinamide adenine dinucleotide phosphate - reduced in the cytoplasm. FRDO (EC 1.18.1.2), no gene assigned.
- Choline + Nicotinamide adenine dinucleotide → Betaine aldehyde + H+ + Nicotinamide adenine dinucleotide - reduced in the cytoplasm. Choline dehydrogenase (EC 1.1.1, 1.1.1.1), no gene assigned.
- Betaine aldehyde + H2O + Nicotinamide adenine dinucleotide phosphate → Glycine betaine + 2 H+ + Nicotinamide adenine dinucleotide phosphate - reduced in the cytoplasm. Betaine-aldehyde dehydrogenase (EC 1.2.1.8), no gene assigned.
- CO2 + H2O ⇌ H+ + Bicarbonate in the cytoplasm. HCO3 equilibration reaction (EC 4.2.1.1), no gene assigned.
- ATP + Bicarbonate → ADP + Carboxyphosphate in the cytoplasm. ATP:hCO3-phosphotransferase, no gene assigned.
- H2O + Diphosphate → H+ + 2 Phosphate in the cytoplasm. Inorganic diphosphatase (EC 3.6.1.1), no gene assigned.
- Hydroquinone + Nitrate → H2O + Nitrite + Quinone in the cytoplasm. nitrite:quinoneoxidoreductase, no gene assigned.
- 4 H+ + 3 Nicotinamide adenine dinucleotide phosphate - reduced + Nitrite → H2O + 3 Nicotinamide adenine dinucleotide phosphate + Ammonium hydroxide in the cytoplasm. Nitrite reductase (NADPH) (EC 1.7.1.4), no gene assigned.
- 2 Reduced glutathione + Hydrogen peroxide → Oxidized glutathione + 2 H2O in the cytoplasm. Glutathione peridoxase (EC 1.11.1.9), no gene assigned.
- H2O + H+ + Penicillin → 6 Aminopenicillanate + Formate in the cytoplasm. Penicillin acylase, no gene assigned.
- 2 Hydrogen peroxide → 2 H2O + O2 in the cytoplasm. Catalase (EC 1.11.1.21, 1.11.1.6), no gene assigned.
- ATP + L-Glutamate + TRNA (Glu) → AMP + L-Glutamyl-tRNA(Glu) + Diphosphate in the cytoplasm. Glutamyl-tRNA synthetase (EC 6.1.1, 6.1.1.17, 6.1.1.24), no gene assigned.
- 2 H+ + 2 Superoxide anion ⇌ Hydrogen peroxide + O2 in the cytoplasm. Superoxide dismutase (EC 1.15.1.1), no gene assigned.
- Arsenate + Reduced thioredoxin → Arsenite + H2O + Oxidized thioredoxin in the cytoplasm. Arsenate reductase (thioredoxin) (EC 1.20.4, 1.20.4.1, 1.20.4.4), no gene assigned.
- 4 Hydroxyphenylacetic acid + H+ + Nicotinamide adenine dinucleotide - reduced + O2 → 3,4-Dihydroxyphenylacetate|3,4-Dihydroxyphenylacetic acid|3,4-Dihydroxyphenyl acetate|3,4-Dihydroxyphenyl acetic acid|Homoprotoc... <Preview truncated at 128 characters> + H2O + Nicotinamide adenine dinucleotide in the cytoplasm. 4-hydroxyphenylacetate 3-monooxygenase (EC 1.14.13.3) (EC 1.14.14.9), no gene assigned.
- H2O + Penicillin ⇌ H+ + Penicilloic acid in the cytoplasm. Beta lactamase (EC 3.5.2.6), no gene assigned.
- Choline + Flavin adenine dinucleotide oxidized → Betaine aldehyde + Flavin adenine dinucleotide reduced in the cytoplasm. Choline dehydrogenase  FAD dependent (EC 1.1.99.1), no gene assigned.
- H2O + Phosphonate → Hydrogen + Phosphate in the cytoplasm. Phosphonate hydrogenase, no gene assigned.
- 3-Oxoadipate + Succinyl-CoA → 3-Oxoadipyl-CoA + Succinate in the cytoplasm. 3-oxoadipate CoA-transferase (EC 2.8.3.6), no gene assigned.
- 2,3-Dihydrodipicolinate + Nicotinamide adenine dinucleotide → Dipicolinate + H+ + Nicotinamide adenine dinucleotide - reduced in the cytoplasm. Dipicolinate synthase (EC 1.3.1), no gene assigned.
- ATP + L-Methionine + TRNA(Met) → AMP + L-Methionyl-tRNA (Met) + Diphosphate in the cytoplasm. Methionyl-tRNA synthetase (EC 6.1.1.10), no gene assigned.
- 10-Formyltetrahydrofolate + L-Methionyl-tRNA (Met) → N-Formylmethionyl-tRNA + H+ + 5,6,7,8-Tetrahydrofolate in the cytoplasm. Methionyl-tRNA formyltransferase (EC 2.1.2.9), no gene assigned.

Subsystem: Other